One subsystem of AGORA2 Helicobacter pylori R036d, a genome-scale metabolic model of Helicobacter pylori R036d, version 2.01: 10 reactions and 1 gene.
Reactions are grouped by the subsystem they have in other AGORA2 strains.

- ATP + Cobinamide + H+ <-> Adenosyl cobinamide + triphosphate(5-) in the cytoplasm. Cobinamide adenyltransferase (EC 2.5.1.17), no gene assigned. MetaNetX MNXR81868.
- Adenosyl cobinamide + ATP -> Adenosyl cobinamide phosphate + ADP + H+ in the cytoplasm. Adenosyl cobinamide kinase (EC 2.7.1.156), no gene assigned. MetaNetX MNXR81559.
- Adenosyl cobinamide phosphate + GTP + H+ -> Adenosine-GDP-cobinamide + Diphosphate in the cytoplasm. Adenosyl cobinamide phosphate guanyltransferase (EC 2.7.1.156), no gene assigned. MetaNetX MNXR356.
- Adenosine-GDP-cobinamide + N1-(alpha-D-ribosyl)-5,6-dimethylbenzimidazole -> Adenosylcobalamin + GMP + H+ in the cytoplasm. Adenosylcobalamin 5-phosphate synthase (EC 3.1.3.73), no gene assigned. MetaNetX MNXR81563.
- 2 S-Adenosyl-L-methionine + Coproporphyrinogen III -> 2 CO2 + 2 5-Deoxyadenosine + 2 L-methionine + Protoporphyrinogen IX in the cytoplasm. Oxygen Independent coproporphyrinogen-III oxidase (EC 1.3.99.22), encoded by OUI_RS06090. MetaNetX MNXR1273.
- 3 Fumarate + Protoporphyrinogen IX -> Protoporphyrin + 3 Succinate in the cytoplasm. protoporphyrinogen oxidase (anaerobic) (EC 1.3.3.4), no gene assigned. MetaNetX MNXR69778.
- N1-(5-Phospho-alpha-D-ribosyl)-5,6-dimethylbenzimidazole + H2O -> phosphate + N1-(alpha-D-ribosyl)-5,6-dimethylbenzimidazole in the cytoplasm. alpha-ribazole 5-phosphate phosphatase (EC 3.1.3.-), no gene assigned. MetaNetX MNXR4671.
- 2 S-Adenosyl-L-methionine + Uroporphyrinogen III -> 2 S-Adenosyl-L-homocysteine + dihydrosirohydrochlorin + H+ in the cytoplasm. uroporphyrinogen methyltransferase (EC 2.1.1.107), no gene assigned. MetaNetX MNXR5286.
- dihydrosirohydrochlorin + NAD+ -> H+ + NADH + sirohydrochlorin in the cytoplasm. sirohydrochlorin dehydrogenase (NAD) (EC 1.3.1.76, 2.1.1.107), no gene assigned. MetaNetX MNXR69898.
- Fe2+ + sirohydrochlorin -> 3 H+ + Siroheme in the cytoplasm. sirohydrochlorin ferrochelatase (EC 2.1.1.107, 1.3.1.76, 4.99.1.4), no gene assigned. MetaNetX MNXR69900.

Subsystem: Vitamin B12 metabolism